One subsystem of BiGGr 562_58367, a genome-scale metabolic model of Escherichia coli (genome 562.58367): 39 reactions and 11 genes.
The model file names no subsystems; reactions are grouped by the subsystem or pathway that their identifiers have in BiGG, VMH, KEGG or MetaCyc, so a group may be only a fragment of its pathway.

- choline alfoscerate + H2O => choline + sn-glycerol 3-phosphate(2-) + hydron in the cytosol. Glycerophosphodiester phosphodiesterase (Glycerophosphocholine) (EC 3.1.4.2, 3.1.4.46), encoded by LNFEKHMA_02351.
- CTP(4-) + hydron + 1,2-dihexadecanoyl-sn-glycerol-3-phosphate(2-) => CDP-dipalmitoyl-sn-glycerol(2-) + diphosphate(3-) in the cytosol. CDP-diacylglycerol synthetase (n-C16:0) (EC 2.7.7.41), encoded by LNFEKHMA_03500.
- CDP-dipalmitoyl-sn-glycerol(2-) + H2O => cytidine 5'-monophosphate(2-) + 2 hydron + 1,2-dihexadecanoyl-sn-glycerol-3-phosphate(2-) in the cytosol. CDP-Diacylglycerol pyrophostatase (n-C16:0) (EC 3.6.1.26), encoded by LNFEKHMA_02750.
- hydroxyacetone + hydron + NADH(2-) => (R)-propane-1,2-diol + NAD(1-) in the cytosol. aldose reductase (acetol), encoded by LNFEKHMA_02722.
- H2O + 1,2-dihexadecanoyl-sn-glycerol-3-phosphate(2-) => 1,2-dipalmitoyl-sn-glycerol + phosphate in the cytosol. Phosphatidate phosphatase (n-C16:0) (EC 3.1.3.4), encoded by LNFEKHMA_00171.
- 1,2-dipalmitoyl-sn-glycerol + ATP(4-) => ADP(3-) + hydron + 1,2-dihexadecanoyl-sn-glycerol-3-phosphate(2-) in the cytosol. diacylglycerol kinase (n-C16:0) (EC 2.7.1.107), encoded by LNFEKHMA_02622.
- 1-(sn-glycero-3-O-phosphonato)-1D-myo-inositol + H2O => sn-glycerol 3-phosphate(2-) + hydron + myo-inositol in the cytosol. Glycerophosphodiester phosphodiesterase (Glycerophosphoinositol) (EC 3.1.4.44), encoded by LNFEKHMA_02351.
- choline alfoscerate + H2O => choline + sn-glycerol 3-phosphate(2-) + hydron in the periplasm. Glycerophosphodiester phosphodiesterase (Glycerophosphocholine) (EC 3.1.4.2, 3.1.4.46), encoded by LNFEKHMA_01146.
- 1-(sn-glycero-3-O-phosphonato)-1D-myo-inositol + H2O => sn-glycerol 3-phosphate(2-) + hydron + myo-inositol in the periplasm. Glycerophosphodiester phosphodiesterase (Glycerophosphoinositol) (EC 3.1.4.44), encoded by LNFEKHMA_01146.
- sn-glycero-3-phosphoserine(1-) + H2O => sn-glycerol 3-phosphate(2-) + hydron + L-serine in the periplasm. Glycerophosphodiester phosphodiesterase (Glycerophosphoserine) (EC 3.1.4.46), encoded by LNFEKHMA_01146.
- sn-glycero-3-phosphoglycerol(1-) + H2O => sn-glycerol 3-phosphate(2-) + glycerol + hydron in the cytosol. Glycerophosphodiester phosphodiesterase (Glycerophosphoglycerol) (EC 3.1.4.46), encoded by LNFEKHMA_02351.
- PE(0:0/14:0) + H2O => glycerophosphatidylethanolamine + hydron + tetradecanoate in the cytosol. Lysophospholipase L2 (2-acylglycerophosphoethanolamine, n-C14:0), encoded by LNFEKHMA_02847.
- glycerophosphatidylethanolamine + H2O => ethanolaminium(1+) + sn-glycerol 3-phosphate(2-) + hydron in the cytosol. Glycerophosphodiester phosphodiesterase (Glycerophosphoethanolamine) (EC 3.1.4.2, 3.1.4.46), encoded by LNFEKHMA_02351.
- H2O + 1,2-dihexadecanoyl-sn-glycero-3-phosphoethanolamine zwitterion => 2-hexadecanoyl-sn-glycero-3-phosphoethanolamine zwitterion + hydron + hexadecanoate in the periplasm. Phospholipase A1 (phosphatidylethanolamine, n-C16:0) (periplasm) (EC 3.1.1.32), encoded by LNFEKHMA_02851.
- 2-octadecanoyl-sn-glycero-3-phosphoethanolamine + H2O => glycerophosphatidylethanolamine + hydron + octadecanoate in the cytosol. Lysophospholipase L2 (2-acylglycerophosphoethanolamine, n-C18:0) (EC 3.1.1.5), encoded by LNFEKHMA_02847.
- 2-octadecanoyl-sn-glycero-3-phosphoethanolamine + ATP(4-) + octadecanoate => adenosine 5'-monophosphate(2-) + 1,2-distearoylphosphatidylethanolamine zwitterion + diphosphate(3-) in the cytosol. 2-acyl-glycerophospho-ethanolamine acyltransferase (n-C18:0) (EC 2.3.1.40), encoded by LNFEKHMA_01749.
- H2O + 1,2-distearoylphosphatidylethanolamine zwitterion => 2-octadecanoyl-sn-glycero-3-phosphoethanolamine + hydron + octadecanoate in the periplasm. Phospholipase A1 (phosphatidylethanolamine, n-C18:0) (periplasm) (EC 3.1.1.32), encoded by LNFEKHMA_02851.
- H2O + 1,2-dimyrsitoylphosphatidate(2-) => 1,2 ditetradecanoylglycerol + phosphate in the periplasm. Phosphatidate phosphatase (periplasmic, n-C14:0), encoded by LNFEKHMA_00171.
- H2O + 1,2-dihexadecanoyl-sn-glycerol-3-phosphate(2-) => 1,2-dipalmitoyl-sn-glycerol + phosphate in the periplasm. Phosphatidate phosphatase (periplasmic, n-C16:0) (EC 3.1.3.4), encoded by LNFEKHMA_00171.
- sn-glycero-3-phosphoserine(1-) + H2O => sn-glycerol 3-phosphate(2-) + hydron + L-serine in the cytosol. Glycerophosphodiester phosphodiesterase (Glycerophosphoserine) (EC 3.1.4.46), encoded by LNFEKHMA_02351.
- 1-octadecanoyl-sn-glycero-3-phospho-(1'-sn-glycerol)(1-) + H2O => sn-glycero-3-phosphoglycerol(1-) + hydron + octadecanoate in the periplasm. Lysophospholipase L1 (2-acylglycerophosphoglycerol, n-C18:0) (periplasm), encoded by LNFEKHMA_03804.
- sn-glycero-3-phosphoglycerol(1-) + H2O => sn-glycerol 3-phosphate(2-) + glycerol + hydron in the periplasm. Glycerophosphodiester phosphodiesterase (Glycerophosphoglycerol) (EC 3.1.4.46), encoded by LNFEKHMA_01146.
- 1-hexadecanoyl-sn-glycero-3-phospho-(1'-sn-glycerol)(1-) + H2O => sn-glycero-3-phosphoglycerol(1-) + hydron + hexadecanoate in the periplasm. Lysophospholipase L1 (2-acylglycerophosphoglycerol, n-C16:0) (periplasm), encoded by LNFEKHMA_03804.
- H2O + 1,2-dihexadecanoyl-sn-glycero-3-phosphoethanolamine zwitterion => 1-hexadecanoyl-sn-glycero-3-phosphoethanolamine zwitterion + hydron + hexadecanoate in the periplasm. Phospholipase A2 (phosphatidylethanolamine, n-C16:0) (periplasm), encoded by LNFEKHMA_02851.
- 1-hexadecanoyl-sn-glycero-3-phosphoethanolamine zwitterion + H2O => glycerophosphatidylethanolamine + hydron + hexadecanoate in the periplasm. Lysophospholipase L1 (2-acylglycerophosphoethanolamine, n-C16:0) (periplasm), encoded by LNFEKHMA_03804.
- glycerophosphatidylethanolamine + H2O => ethanolaminium(1+) + sn-glycerol 3-phosphate(2-) + hydron in the periplasm. Glycerophosphodiester phosphodiesterase (Glycerophosphoethanolamine) (EC 3.1.4.2, 3.1.4.46), encoded by LNFEKHMA_01146.
- 1-stearoyl-sn-glycero-3-phosphate(2-) + H2O => sn-glycerol 3-phosphate(2-) + hydron + octadecanoate in the periplasm. Lysophospholipase L1 (2-acylglycerophosphotidate, n-C18:0) (periplasm) (EC 3.1.1.5), encoded by LNFEKHMA_03804.
- 1-myristoyl-sn-glycero-3-phosphoethanolamine zwitterion + H2O => glycerophosphatidylethanolamine + hydron + tetradecanoate in the periplasm. Lysophospholipase L1 (2-acylglycerophosphoethanolamine, n-C14:0) (periplasm), encoded by LNFEKHMA_03804.
- 1-tetradecanoyl-sn-glycero-3-phospho-(1'-sn-glycerol)(1-) + H2O => sn-glycero-3-phosphoglycerol(1-) + hydron + tetradecanoate in the periplasm. Lysophospholipase L1 (2-acylglycerophosphoglycerol, n-C14:0) (periplasm), encoded by LNFEKHMA_03804.
- 2-hexadecanoyl-sn-glycero-3-phosphoethanolamine zwitterion + H2O => glycerophosphatidylethanolamine + hydron + hexadecanoate in the cytosol. Lysophospholipase L2 (2-acylglycerophosphoethanolamine, n-C16:0) (EC 3.1.1.5), encoded by LNFEKHMA_02847.
- 2-hexadecanoyl-sn-glycero-3-phosphoethanolamine zwitterion + ATP(4-) + hexadecanoate => adenosine 5'-monophosphate(2-) + 1,2-dihexadecanoyl-sn-glycero-3-phosphoethanolamine zwitterion + diphosphate(3-) in the cytosol. 2-acyl-glycerophospho-ethanolamine acyltransferase (n-C16:0) (EC 2.3.1.40), encoded by LNFEKHMA_01749.
- H2O + 1,2-dihexadecanoyl-sn-glycerol-3-phosphate(2-) => 1-palmitoyl-sn-glycerol 3-phosphate(2-) + hydron + hexadecanoate in the periplasm. Phospholipase A2 (phosphatidate, n-C16:0) (periplasm) (EC 3.1.1.4), encoded by LNFEKHMA_02851.
- 1-palmitoyl-sn-glycerol 3-phosphate(2-) + H2O => sn-glycerol 3-phosphate(2-) + hydron + hexadecanoate in the periplasm. Lysophospholipase L1 (2-acylglycerophosphotidate, n-C16:0) (periplasm) (EC 3.1.1.5), encoded by LNFEKHMA_03804.
- 1-lauroyl-sn-glycerol 3-phosphate(2-) + H2O => dodecanoate + sn-glycerol 3-phosphate(2-) + hydron in the periplasm. Lysophospholipase L1 (2-acylglycerophosphotidate, n-C12:0) (periplasm) (EC 3.1.1.5), encoded by LNFEKHMA_03804.
- PE(12:0/0:0) + H2O => dodecanoate + glycerophosphatidylethanolamine + hydron in the periplasm. Lysophospholipase L1 (2-acylglycerophosphoethanolamine, n-C12:0) (periplasm), encoded by LNFEKHMA_03804.
- H2O + 1,2-distearoylphosphatidylethanolamine zwitterion => 1-stearoyl-sn-glycero-3-phosphoethanolamine + hydron + octadecanoate in the periplasm. Phospholipase A2 (phosphatidylethanolamine, n-C18:0) (periplasm), encoded by LNFEKHMA_02851.
- 1-stearoyl-sn-glycero-3-phosphoethanolamine + H2O => glycerophosphatidylethanolamine + hydron + octadecanoate in the periplasm. Lysophospholipase L1 (2-acylglycerophosphoethanolamine, n-C18:0) (periplasm), encoded by LNFEKHMA_03804.
- 1,2 ditetradecanoylglycerol + ATP(4-) => ADP(3-) + hydron + 1,2-dimyrsitoylphosphatidate(2-) in the cytosol. diacylglycerol kinase (n-C14:0), encoded by LNFEKHMA_02622.
- H2O + 1,2-dimyrsitoylphosphatidate(2-) => 1,2 ditetradecanoylglycerol + phosphate in the cytosol. Phosphatidate phosphatase (n-C14:0), encoded by LNFEKHMA_00171.

Genes: LNFEKHMA_02351, LNFEKHMA_01146, LNFEKHMA_02847, LNFEKHMA_02851, LNFEKHMA_01749, LNFEKHMA_03500, LNFEKHMA_00171, LNFEKHMA_02750, LNFEKHMA_02722, LNFEKHMA_03804, LNFEKHMA_02622

Subsystem: Glycerophospholipid metabolism